Histidine metabolism in Serratia marcescens subsp marcescens Db11
Subsystem of EMBL GEMs Serratia marcescens subsp marcescens Db11, a genome-scale metabolic model of Serratia marcescens subsp marcescens Db11. It holds 15 reactions and 14 genes.
The model file names no subsystems; reactions are grouped by the subsystem or pathway that their identifiers have in BiGG, VMH, KEGG or MetaCyc, so a group may be only a fragment of its pathway.

1. Phosphoribosylpyrophosphate synthetase (PRPPS), EC 2.7.6.1
   ATP + Alpha-D-Ribose 5-phosphate ⇌ AMP + H+ + 5-Phospho-alpha-D-ribose 1-diphosphate  (cytosol)
   Genes: WP_071532838.1

2. ATP phosphoribosyltransferase (ATPPRT), EC 2.4.2.17
   ATP + 5-Phospho-alpha-D-ribose 1-diphosphate → Diphosphate + 1-(5-Phosphoribosyl)-ATP  (cytosol)
   Genes: WP_015377256.1

3. Phosphoribosyl-ATP pyrophosphatase (PRATPP), EC 3.6.1.31
   H2O + 1-(5-Phosphoribosyl)-ATP → H+ + Diphosphate + 1-(5-Phosphoribosyl)-AMP  (cytosol)
   Genes: WP_015377251.1

4. Phosphoribosyl-AMP cyclohydrolase (PRAMPC), EC 3.5.4.19
   H2O + 1-(5-Phosphoribosyl)-AMP → 1-(5-Phosphoribosyl)-5-[(5-phosphoribosylamino)methylideneamino]imidazole-4-carboxamide  (cytosol)
   Genes: WP_015377251.1

5. 1-(5-phosphoribosyl)-5-[(5-phosphoribosylamino)methylideneamino)imidazole-4-carboxamide isomerase (PRMICI), EC 5.3.1.16
   1-(5-Phosphoribosyl)-5-[(5-phosphoribosylamino)methylideneamino]imidazole-4-carboxamide ⇌ 5-[(5-phospho-1-deoxyribulos-1-ylamino)methylideneamino]-1-(5-phosphoribosyl)imidazole-4-carboxamide  (cytosol)
   Genes: WP_025302188.1

6. Imidazole-glycerol-3-phosphate synthase (IG3PS), EC 4.1.3.-
   L-Glutamine + 5-[(5-phospho-1-deoxyribulos-1-ylamino)methylideneamino]-1-(5-phosphoribosyl)imidazole-4-carboxamide → 5-Amino-1-(5-Phospho-D-ribosyl)imidazole-4-carboxamide + D-erythro-1-(Imidazol-4-yl)glycerol 3-phosphate + L-Glutamate + H+  (cytosol)
   Genes: WP_025302187.1 and WP_025302189.1

7. Imidazoleglycerol-phosphate dehydratase (IGPDH), EC 4.2.1.19
   D-erythro-1-(Imidazol-4-yl)glycerol 3-phosphate → H2O + 3-(Imidazol-4-yl)-2-oxopropyl phosphate  (cytosol)
   Genes: hisB [WP_015377254_1]

8. Histidinol-phosphate transaminase (HSTPT), EC 2.6.1.9
   L-Glutamate + 3-(Imidazol-4-yl)-2-oxopropyl phosphate → 2-Oxoglutarate + L-Histidinol phosphate  (cytosol)
   Genes: WP_025302190.1

9. Histidinol-phosphatase (HISTP), EC 3.1.3.15
   H2O + L-Histidinol phosphate → L-Histidinol + Phosphate  (cytosol)
   Genes: hisB [WP_015377254_1]

10. Histidinol dehydrogenase (HISTD), EC 1.1.1.23
   H2O + L-Histidinol + 2 NAD+ → 3 H+ + L-Histidine + 2 NADH  (cytosol)
   Genes: WP_025302191.1

11. Histidase r (HISDr), EC 4.3.1.3
   L-Histidine → Ammonium + Urocanate  (cytosol)
   Genes: WP_025301604.1

12. Urocanase (URCN), EC 4.2.1.49
   H2O + Urocanate → 4-Imidazolone-5-propanoate  (cytosol)
   Genes: WP_071826099.1

13. Imidazolonepropionase (IZPN), EC 3.5.2.7
   H2O + 4-Imidazolone-5-propanoate → H+ + N-Formimidoyl-L-glutamate  (cytosol)
   Genes: WP_025302563.1

14. FORGLUIH, EC 3.5.3.13
   2 H+ + H2O + N-Formimidoyl-L-glutamate → Ammonia + N-Formyl-L-glutamate  (cytosol)
   Genes: WP_025302565.1

15. N-Formyl-L-glutamate amidohydrolase (NFORGLUAH), EC 3.5.1.68
   H2O + N-Formyl-L-glutamate → Formate + L-Glutamate + 2 H+  (cytosol)
   Genes: WP_025302562.1

Genes: WP_015377256.1, WP_025302565.1, WP_025301604.1, WP_025302191.1, hisB, WP_025302190.1, WP_025302187.1, WP_025302189.1, WP_025302563.1, WP_025302562.1, WP_015377251.1, WP_025302188.1, WP_071532838.1, WP_071826099.1